Cardiolipin Biosynthesis CL(i-12:0/i-15:0/i-20:0/i-13:0) (SMP0052290, PW053198)

Organism: Homo sapiens
Category: Disease

Summary:
Cardiolipin (CL) is an important component of the inner mitochondrial membrane where it constitutes about 20% of the total lipid composition. It is essential for the optimal function of numerous enzymes that are involved in mitochondrial energy metabolism. (Wikipedia) Cardiolipin biosynthesis occurs mainly in the mitochondria, but there also exists an alternative synthesis route for CDP-diacylglycerol that takes place in the endoplasmic reticulum. This second route may supplement this pathway. All membrane-localized enzymes are coloured dark green in the image. First, dihydroxyacetone phosphate (or glycerone phosphate) from glycolysis is used by the cytosolic enzyme glycerol-3-phosphate dehydrogenase [NAD(+)] to synthesize sn-glycerol 3-phosphate. Second, the mitochondrial outer membrane enzyme glycerol-3-phosphate acyltransferase esterifies an acyl-group to the sn-1 position of sn-glycerol 3-phosphate to form 1-acyl-sn-glycerol 3-phosphate (lysophosphatidic acid or LPA). Third, the enzyme 1-acyl-sn-glycerol-3-phosphate acyltransferase converts LPA into phosphatidic acid (PA or 1,2-diacyl-sn-glycerol 3-phosphate) by esterifying an acyl-group to the sn-2 position of the glycerol backbone. PA is then transferred to the inner mitochondrial membrane to continue cardiolipin synthesis. Fourth, magnesium-dependent phosphatidate cytidylyltransferase catalyzes the conversion of PA into CDP-diacylglycerol. Fifth, CDP-diacylglycerol--glycerol-3-phosphate 3-phosphatidyltransferase synthesizes phosphatidylglycerophosphate (PGP). Sixth, phosphatidylglycerophosphatase and protein-tyrosine phosphatase dephosphorylates PGP to form phosphatidylglycerol (PG). Last, cardiolipin synthase catalyzes the synthesis of cardiolipin by transferring a phosphatidyl group from a second CDP-diacylglycerol to PG. It requires a divalent metal cation cofactor. Newly synthesized cardiolipins undergo remodeling, a process carried out by the enzyme tafazzin. A mutated tafazzin gene disrupts this post-synthetic remodeling and causes Barth syndrome (BTHS), an X-linked human disease (PMID: 16973164). BTHS patients seem to lack acyl specificity and consequently, many potential cardiolipin species can exist (PMID: 16226238).

Proteins:
Phosphatidate cytidylyltransferase 2 (CDS2, O95674); Cardiolipin synthase (CRLS1, Q9UJA2); CDP-diacylglycerol--glycerol-3-phosphate 3-phosphatidyltransferase, mitochondrial (PGS1, Q32NB8); Glycerol-3-phosphate acyltransferase 1, mitochondrial (GPAM, Q9HCL2); Glycerol-3-phosphate dehydrogenase [NAD(+)], cytoplasmic (GPD1, P21695); Phosphatidylglycerophosphatase and protein-tyrosine phosphatase 1 (PTPMT1, Q8WUK0); 1-acyl-sn-glycerol-3-phosphate acyltransferase epsilon (AGPAT5, Q9NUQ2)

Metabolites:
CDP-DG(i-12:0/i-15:0); CDP-DG(i-20:0/i-13:0); CL(i-12:0/i-15:0/i-20:0/i-13:0); Coenzyme A; Cytidine monophosphate; Cytidine triphosphate; Dihydroxyacetone phosphate; Glycerol 3-phosphate; Hydrogen Ion; Isododecanoyl-CoA; Isopentadecanoyl-CoA; LPA(i-12:0/0:0); NAD; NADH; PA(i-12:0/i-15:0); PG(i-12:0/i-15:0); PGP(i-12:0/i-15:0); Phosphate; Pyrophosphate; Water

Reactions:
1. NADH + Dihydroxyacetone phosphate + Hydrogen Ion => NAD + Glycerol 3-phosphate; catalyst: Glycerol-3-phosphate dehydrogenase [NAD(+)], cytoplasmic (GPD1)
2. Isododecanoyl-CoA + Glycerol 3-phosphate => Coenzyme A + LPA(i-12:0/0:0); catalyst: Glycerol-3-phosphate acyltransferase 1, mitochondrial (GPAM)
3. LPA(i-12:0/0:0) + Isopentadecanoyl-CoA => Coenzyme A + PA(i-12:0/i-15:0); catalyst: 1-acyl-sn-glycerol-3-phosphate acyltransferase epsilon (AGPAT5)
4. Cytidine triphosphate + PA(i-12:0/i-15:0) => Pyrophosphate + CDP-DG(i-12:0/i-15:0); catalyst: Phosphatidate cytidylyltransferase 2 (CDS2); EC 2.7.7.41
5. Glycerol 3-phosphate + CDP-DG(i-12:0/i-15:0) => PGP(i-12:0/i-15:0) + Cytidine monophosphate; catalyst: CDP-diacylglycerol--glycerol-3-phosphate 3-phosphatidyltransferase, mitochondrial (PGS1); EC 2.7.8.5
6. PGP(i-12:0/i-15:0) + Water => PG(i-12:0/i-15:0) + Phosphate; catalyst: Phosphatidylglycerophosphatase and protein-tyrosine phosphatase 1 (PTPMT1)
7. PG(i-12:0/i-15:0) + CDP-DG(i-20:0/i-13:0) => Cytidine monophosphate + CL(i-12:0/i-15:0/i-20:0/i-13:0); catalyst: Cardiolipin synthase (CRLS1)

Linked pathways:
Glycolysis via Dihydroxyacetone phosphate

References:
PMID 16678169, PMID 21173190, PMID 22409430, PMID 18238778, PMID 16460752, PMID 24549054, PMID 7772607, PMID 14702039, PMID 17974005